One subsystem of reference_database_800 (csiro/PLUM), a genome-scale metabolic model of Pseudomonas aeruginosa PAO1: 4 reactions.
The model file names no subsystems; reactions are grouped by the subsystem or pathway that their identifiers have in BiGG, VMH, KEGG or MetaCyc, so a group may be only a fragment of its pathway.

1. Fatty acid intracellular transport
   Stearoyl-CoA (n-C18:0CoA) [cytosol] -> Stearoyl-CoA (n-C18:0CoA) [peroxisome]

2. Alkyl glycerol phosphate transport
   1-alkyldihydroxyacetone phosphate [cytosol] -> 1-alkyldihydroxyacetone phosphate [peroxisome]

3. Formyl coa transport
   Formyl-CoA(4-) [peroxisome] -> Formyl-CoA(4-) [cytosol]

4. ATP-binding Cassette (ABC) TCDB:3.A.1.203.3
   C20:4-CoA [cytosol] + ATP [cytosol] + H2O [cytosol] -> C20:4-CoA [peroxisome] + ADP [cytosol] + H+ [cytosol] + Phosphate [cytosol]

Subsystem: Transport, Peroxisomal